A KEGG organism pathway
Organism: Brachyspira murdochii (Prokaryotes > Bacteria > Spirochaetota > Brachyspira)
Derived from the reference map by orthology, which does not show that the pathway is active here.

## Reaction sequence 1
Step 1: D-Fructose 6-phosphate + D-Glyceraldehyde 3-phosphate <=> D-Erythrose 4-phosphate + D-Xylulose 5-phosphate (R01067, EC 2.2.1.1). Catalysed by transketolase: Bmur_0244, Bmur_0245.
Step 2: D-Erythrose 4-phosphate + D-Fructose 6-phosphate <=> Sedoheptulose 7-phosphate + D-Glyceraldehyde 3-phosphate. Sedoheptulose 7-phosphate + D-Glyceraldehyde 3-phosphate <=> D-Erythrose 4-phosphate + D-Fructose 6-phosphate (R08575, EC 2.2.1.2). Catalysed by transaldolase: Bmur_1479.
Step 3: Sedoheptulose 7-phosphate + D-Glyceraldehyde 3-phosphate <=> D-Ribose 5-phosphate + D-Xylulose 5-phosphate (R01641, EC 2.2.1.1). Catalysed by transketolase: Bmur_0244, Bmur_0245.
Step 4: D-Xylulose 5-phosphate <=> D-Ribulose 5-phosphate. D-Ribulose 5-phosphate <=> D-Xylulose 5-phosphate (R01529, EC 5.1.3.1). Catalysed by ribulose-phosphate 3-epimerase: Bmur_2806.
Step 5: D-Ribulose 5-phosphate <=> D-Ribose 5-phosphate. D-Ribose 5-phosphate <=> D-Ribulose 5-phosphate (R01056, EC 5.3.1.6). Catalysed by ribose 5-phosphate isomerase B: Bmur_2385.

## Reaction sequence 2
Step 1: Acetyl-CoA <=> Acetyl phosphate. Acetyl-CoA + Orthophosphate <=> CoA + Acetyl phosphate (R00230, EC 2.3.1.8). Catalysed by phosphate acetyltransferase: Bmur_0414.
Step 2: Acetyl phosphate <=> Acetate. ATP + Acetate <=> ADP + Acetyl phosphate (R00315, EC 2.7.2.1). Catalysed by acetate kinase: Bmur_0270.

## Reaction sequence 3 (genes listed for only part of it)
Step 1: CO2 + D-Ribulose 1,5-bisphosphate <=> 3-Phospho-D-glycerate. Reaction R00024. No gene is listed for this step.
Step 2: 3-Phospho-D-glycerate <=> 3-Phospho-D-glyceroyl phosphate. ATP + 3-Phospho-D-glycerate <=> ADP + 3-Phospho-D-glyceroyl phosphate (R01512, EC 2.7.2.3). Catalysed by phosphoglycerate kinase: Bmur_1556.
Step 3: 3-Phospho-D-glyceroyl phosphate <=> D-Glyceraldehyde 3-phosphate. D-Glyceraldehyde 3-phosphate + Orthophosphate + NAD+ <=> 3-Phospho-D-glyceroyl phosphate + NADH + H+ (R01061, EC 1.2.1.12). Catalysed by glyceraldehyde 3-phosphate dehydrogenase (phosphorylating): Bmur_1555.
Step 4: D-Glyceraldehyde 3-phosphate <=> Glycerone phosphate (R01015, EC 5.3.1.1). Catalysed by triosephosphate isomerase (TIM): Bmur_0875.
Step 5: D-Glyceraldehyde 3-phosphate + Glycerone phosphate <=> D-Fructose 1,6-bisphosphate. D-Fructose 1,6-bisphosphate <=> Glycerone phosphate + D-Glyceraldehyde 3-phosphate (R01068, EC 4.1.2.13). Catalysed by fructose-bisphosphate aldolase, class II: Bmur_2822.
Step 6: D-Fructose 1,6-bisphosphate <=> D-Fructose 6-phosphate. D-Fructose 1,6-bisphosphate + H2O <=> D-Fructose 6-phosphate + Orthophosphate (R00762, EC 3.1.3.11). Catalysed by fructose-1,6-bisphosphatase III: Bmur_1527.
Step 7: D-Fructose 6-phosphate + D-Glyceraldehyde 3-phosphate <=> D-Erythrose 4-phosphate + D-Xylulose 5-phosphate. Reaction R01067 (Bmur_0244, Bmur_0245), as in step 1 of reaction sequence 1.
Step 8: D-Erythrose 4-phosphate + Glycerone phosphate <=> Sedoheptulose 1,7-bisphosphate. Sedoheptulose 1,7-bisphosphate <=> Glycerone phosphate + D-Erythrose 4-phosphate (R01829, EC 4.1.2.13). Catalysed by fructose-bisphosphate aldolase, class II: Bmur_2822.
Step 9: From the product of step 7: D-Erythrose 4-phosphate + D-Fructose 6-phosphate <=> Sedoheptulose 7-phosphate + D-Glyceraldehyde 3-phosphate. Reaction R08575 (Bmur_1479), as in step 2 of reaction sequence 1.
Step 10: From the product of step 8: Sedoheptulose 1,7-bisphosphate <=> Sedoheptulose 7-phosphate. Reaction R01845. No gene is listed for this step.
Step 11: Sedoheptulose 7-phosphate + D-Glyceraldehyde 3-phosphate <=> D-Ribose 5-phosphate + D-Xylulose 5-phosphate. Reaction R01641 (Bmur_0244, Bmur_0245), as in step 3 of reaction sequence 1.
Step 12: D-Ribose 5-phosphate <=> D-Ribulose 5-phosphate. Reaction R01056 (Bmur_2385), as in step 5 of reaction sequence 1.
Step 13: From the product of step 11: D-Xylulose 5-phosphate <=> D-Ribulose 5-phosphate. Reaction R01529 (Bmur_2806), as in step 4 of reaction sequence 1.
Step 14: D-Ribulose 5-phosphate <=> D-Ribulose 1,5-bisphosphate. Reaction R01523. No gene is listed for this step.

## Reaction sequence 4 (genes listed for only part of it)
Step 1: beta-D-Glucose 6-phosphate <=> D-Glucono-1,5-lactone 6-phosphate. Reaction R02736 or R10907. No gene is listed for this step.
Step 2: D-Glucono-1,5-lactone 6-phosphate <=> 6-Phospho-D-gluconate. Reaction R02035. No gene is listed for this step.
Step 3: 6-Phospho-D-gluconate <=> D-Ribulose 5-phosphate. Reaction R01528 or R10221. No gene is listed for this step.
Step 4: D-Ribulose 5-phosphate <=> D-Xylulose 5-phosphate. Reaction R01529 (Bmur_2806), as in step 4 of reaction sequence 1.
Step 5: From the product of step 3: D-Ribulose 5-phosphate <=> D-Ribose 5-phosphate. Reaction R01056 (Bmur_2385), as in step 5 of reaction sequence 1.
Step 6: D-Ribose 5-phosphate + D-Xylulose 5-phosphate <=> Sedoheptulose 7-phosphate + D-Glyceraldehyde 3-phosphate. Reaction R01641 (Bmur_0244, Bmur_0245), as in step 3 of reaction sequence 1.
Step 7: Sedoheptulose 7-phosphate + D-Glyceraldehyde 3-phosphate <=> D-Erythrose 4-phosphate + D-Fructose 6-phosphate. Reaction R08575 (Bmur_1479), as in step 2 of reaction sequence 1.
Step 8: D-Erythrose 4-phosphate + D-Xylulose 5-phosphate <=> D-Fructose 6-phosphate + D-Glyceraldehyde 3-phosphate. Reaction R01067 (Bmur_0244, Bmur_0245), as in step 1 of reaction sequence 1.
Step 9: D-Fructose 6-phosphate <=> alpha-D-Glucose 6-phosphate. alpha-D-Glucose 6-phosphate <=> D-Fructose 6-phosphate (R13199, EC 5.3.1.9). Catalysed by glucose-6-phosphate isomerase: Bmur_2242.
Step 10: alpha-D-Glucose 6-phosphate <=> beta-D-Glucose 6-phosphate (R02739, EC 5.3.1.9). Catalysed by glucose-6-phosphate isomerase: Bmur_2242.

## Reaction sequence 5 (genes listed for only part of it)
Step 1: D-Gluconic acid <=> 2-Dehydro-3-deoxy-D-gluconate. Reaction R01538. No gene is listed for this step.
Step 2: 2-Dehydro-3-deoxy-D-gluconate <=> 2-Dehydro-3-deoxy-6-phospho-D-gluconate. ATP + 2-Dehydro-3-deoxy-D-gluconate <=> ADP + 2-Dehydro-3-deoxy-6-phospho-D-gluconate (R01541, EC 2.7.1.45). Catalysed by 2-dehydro-3-deoxygluconokinase: Bmur_2713.
Step 3: 2-Dehydro-3-deoxy-6-phospho-D-gluconate <=> D-Glyceraldehyde 3-phosphate + Pyruvate (R05605, EC 4.1.2.14). Catalysed by 2-dehydro-3-deoxyphosphogluconate aldolase / (4S)-4-hydroxy-2-oxoglutarate aldolase: Bmur_2036.
Step 4: D-Glyceraldehyde 3-phosphate <=> 3-Phospho-D-glyceroyl phosphate. Reaction R01061 (Bmur_1555), as in step 3 of reaction sequence 3.
Step 5: 3-Phospho-D-glyceroyl phosphate <=> 3-Phospho-D-glycerate. Reaction R01512 (Bmur_1556), as in step 2 of reaction sequence 3.

## Further reactions
* Acetoacetyl-CoA <=> Acetyl-CoA. 2 Acetyl-CoA <=> CoA + Acetoacetyl-CoA (R00238, EC 2.3.1.9). Catalysed by acetyl-CoA C-acetyltransferase: Bmur_0225, Bmur_1875.
* 4-Hydroxy-2-oxopentanoate <=> Pyruvate + Acetaldehyde. Acetaldehyde + Pyruvate <=> 4-Hydroxy-2-oxopentanoate (R00750, EC 4.1.3.39). Catalysed by 4-hydroxy 2-oxovalerate aldolase: Bmur_0128.
* Acetyl-CoA <=> Pyruvate. 2 Reduced ferredoxin + Acetyl-CoA + CO2 + 2 H+ <=> 2 Oxidized ferredoxin + Pyruvate + CoA (R01196, EC 1.2.7.1, 1.2.7.11). Catalysed by pyruvate ferredoxin oxidoreductase alpha subunit: Bmur_1768; pyruvate ferredoxin oxidoreductase gamma subunit: Bmur_1769; 2-oxoglutarate/2-oxoacid ferredoxin oxidoreductase subunit alpha: Bmur_1605; 2-oxoglutarate/2-oxoacid ferredoxin oxidoreductase subunit beta: Bmur_1606.
* Pyruvate <=> Phosphoenolpyruvate. ATP + Pyruvate + Orthophosphate <=> AMP + Phosphoenolpyruvate + Diphosphate (R00206, EC 2.7.9.1). Catalysed by pyruvate, orthophosphate dikinase: Bmur_0856.
* Pyruvate <=> Oxaloacetate. ATP + Pyruvate + HCO3- <=> ADP + Orthophosphate + Oxaloacetate (R00344, EC 6.4.1.1). Catalysed by pyruvate carboxylase subunit B: Bmur_0063.
* Succinyl-CoA <=> 2-Oxoglutarate. 2 Reduced ferredoxin + Succinyl-CoA + CO2 + 2 H+ <=> 2 Oxidized ferredoxin + 2-Oxoglutarate + CoA (R01197, EC 1.2.7.11, 1.2.7.3). Catalysed by 2-oxoglutarate/2-oxoacid ferredoxin oxidoreductase subunit alpha: Bmur_1605; 2-oxoglutarate/2-oxoacid ferredoxin oxidoreductase subunit beta: Bmur_1606; 2-oxoglutarate ferredoxin oxidoreductase subunit delta: Bmur_1604; 2-oxoglutarate ferredoxin oxidoreductase subunit gamma: Bmur_1607.
* 2-Oxoglutarate <=> Isocitrate. Isocitrate + NADP+ <=> 2-Oxoglutarate + CO2 + NADPH + H+ (R00267, EC 1.1.1.42). Catalysed by isocitrate dehydrogenase: Bmur_2697.
* Isocitrate <=> cis-Aconitate. Isocitrate <=> cis-Aconitate + H2O (R01900, EC 4.2.1.3). Catalysed by aconitate hydratase: Bmur_2702.
* cis-Aconitate <=> Citrate. Citrate <=> cis-Aconitate + H2O (R01325, EC 4.2.1.3). Catalysed by aconitate hydratase: Bmur_2702.
* Oxaloacetate + Acetyl-CoA <=> Citrate. Citrate + CoA <=> Acetyl-CoA + H2O + Oxaloacetate (R00351, EC 2.3.3.1, 2.3.3.5). Catalysed by citrate synthase: Bmur_2696.
* Isocitrate <=> Oxalosuccinate. Isocitrate + NADP+ <=> Oxalosuccinate + NADPH + H+ (R01899, EC 1.1.1.42). Catalysed by isocitrate dehydrogenase: Bmur_2697.
* Oxalosuccinate <=> 2-Oxoglutarate. Oxalosuccinate <=> 2-Oxoglutarate + CO2 (R00268, EC 1.1.1.42). Catalysed by isocitrate dehydrogenase: Bmur_2697.
* 2-Oxoglutarate <=> L-Glutamate. L-Glutamate + NADP+ + H2O <=> 2-Oxoglutarate + Ammonia + NADPH + H+ (R00248, EC 1.4.1.13, 1.4.1.4). Catalysed by glutamate dehydrogenase (NADP+): Bmur_2782; glutamate synthase (NADPH) small chain: Bmur_0820.
* Glycine <=> L-Serine. 5,10-Methylenetetrahydrofolate + Glycine + H2O <=> Tetrahydrofolate + L-Serine (R00945, EC 2.1.2.1). Catalysed by glycine hydroxymethyltransferase: Bmur_2311.
* Hydroxypyruvate <=> D-Glycerate. D-Glycerate + NAD+ <=> Hydroxypyruvate + NADH + H+ (R01388, EC 1.1.1.29). Catalysed by glycerate dehydrogenase: Bmur_1725.
* D-Glycerate <=> 2-Phospho-D-glycerate. D-Glycerate + ATP <=> 2-Phospho-D-glycerate + ADP (R08572, EC 2.7.1.165). Catalysed by glycerate 2-kinase: Bmur_1135.
* 2-Phospho-D-glycerate <=> Phosphoenolpyruvate. 2-Phospho-D-glycerate <=> Phosphoenolpyruvate + H2O (R00658, EC 4.2.1.11). Catalysed by enolase 1/2/3: Bmur_1402.
* (3S)-3-Hydroxyadipyl-CoA <=> 3-Oxoadipyl-CoA. (3S)-3-Hydroxyadipyl-CoA + NAD+ <=> 3-Oxoadipyl-CoA + NADH + H+ (R06941, EC 1.1.1.157). Catalysed by 3-hydroxybutyryl-CoA dehydrogenase: Bmur_0223.
* Formate + Tetrahydrofolate <=> 10-Formyltetrahydrofolate. Tetrahydrofolate + Formate + ATP <=> ADP + Orthophosphate + 10-Formyltetrahydrofolate (R00943, EC 6.3.4.3). Catalysed by formate--tetrahydrofolate ligase: Bmur_2125.
* 10-Formyltetrahydrofolate <=> 5,10-Methenyltetrahydrofolate. 5,10-Methenyltetrahydrofolate + H2O <=> 10-Formyltetrahydrofolate + H+ (R01655, EC 3.5.4.9). Catalysed by methylenetetrahydrofolate dehydrogenase (NADP+) / methenyltetrahydrofolate cyclohydrolase: Bmur_1444.
* 5,10-Methenyltetrahydrofolate <=> 5,10-Methylenetetrahydrofolate. 5,10-Methylenetetrahydrofolate + NADP+ <=> 5,10-Methenyltetrahydrofolate + NADPH (R01220, EC 1.5.1.5). Catalysed by methylenetetrahydrofolate dehydrogenase (NADP+) / methenyltetrahydrofolate cyclohydrolase: Bmur_1444.
* Fumarate <=> Succinate. Fumarate + Coenzyme M + Coenzyme B <=> Succinate + Coenzyme M 7-mercaptoheptanoylthreonine-phosphate heterodisulfide (R10660, EC 1.3.4.1). Catalysed by fumarate reductase (CoM/CoB) subunit A: Bmur_2561; fumarate reductase (CoM/CoB) subunit B: Bmur_0641.
* L-Aspartate <=> 4-Phospho-L-aspartate. ATP + L-Aspartate <=> ADP + 4-Phospho-L-aspartate (R00480, EC 2.7.2.4). Catalysed by aspartate kinase: Bmur_1540.
* 4-Phospho-L-aspartate <=> L-Aspartate 4-semialdehyde. L-Aspartate 4-semialdehyde + Orthophosphate + NADP+ <=> 4-Phospho-L-aspartate + NADPH + H+ (R02291, EC 1.2.1.11). Catalysed by aspartate-semialdehyde dehydrogenase: Bmur_1748.
* Ascorbate <=> L-Ascorbate 6-phosphate. Protein N(pi)-phospho-L-histidine + Ascorbate <=> Protein histidine + L-Ascorbate 6-phosphate (R07671, EC 2.7.1.194). Catalysed by ascorbate PTS system EIIA or EIIAB component: Bmur_1810; ascorbate PTS system EIIB component: Bmur_2751.
* D-Galacturonate <=> D-Tagaturonate (R01983, EC 5.3.1.12). Catalysed by glucuronate isomerase: Bmur_2037.
* D-Fructose 6-phosphate <=> D-Fructose 1,6-bisphosphate. ATP + D-Fructose 6-phosphate <=> ADP + D-Fructose 1,6-bisphosphate (R00756, EC 2.7.1.11). Catalysed by 6-phosphofructokinase 1: Bmur_2362.
* (Z)-But-2-ene-1,2,3-tricarboxylate <=> (2S,3R)-3-Hydroxybutane-1,2,3-tricarboxylate. (2S,3R)-3-Hydroxybutane-1,2,3-tricarboxylate <=> (Z)-But-2-ene-1,2,3-tricarboxylate + H2O (R04425, EC 4.2.1.99). Catalysed by aconitate hydratase A / 2-methylisocitrate dehydratase: Bmur_2702.
* Acetaldehyde <=> Acetate. Acetaldehyde + NAD+ + H2O <=> Acetate + NADH + H+ (R00710, EC 1.2.1.3). Catalysed by aldehyde dehydrogenase (NAD+): Bmur_2688.
* Ethylene glycol <=> Glycolaldehyde. Ethylene glycol + NAD+ <=> Glycolaldehyde + NADH + H+ (R01781, EC 1.1.1.77). Catalysed by lactaldehyde reductase: Bmur_2495.
* Glycolate <=> Glyoxylate. Glycolate + NAD+ <=> Glyoxylate + NADH + H+ (R00717, EC 1.1.1.29). Catalysed by glycerate dehydrogenase: Bmur_1725.
* Pyruvate <=> Phosphoenolpyruvate. ATP + Pyruvate <=> ADP + Phosphoenolpyruvate (R00200, EC 2.7.1.40). Catalysed by pyruvate kinase: Bmur_0462.
* (S)-3-Hydroxybutanoyl-CoA <=> Acetoacetyl-CoA. (S)-3-Hydroxybutanoyl-CoA + NADP+ <=> Acetoacetyl-CoA + NADPH + H+ (R01976, EC 1.1.1.157). Catalysed by 3-hydroxybutyryl-CoA dehydrogenase: Bmur_0223.
* Oxaloacetate <=> Phosphoenolpyruvate. GTP + Oxaloacetate <=> GDP + Phosphoenolpyruvate + CO2 (R00431, EC 4.1.1.32). Catalysed by phosphoenolpyruvate carboxykinase (GTP): Bmur_2479.
* Oxaloacetate <=> Phosphoenolpyruvate. ITP + Oxaloacetate <=> IDP + Phosphoenolpyruvate + CO2 (R00726, EC 4.1.1.32). Catalysed by phosphoenolpyruvate carboxykinase (GTP): Bmur_2479.
* L-Glutamate <=> L-Glutamine. 2 L-Glutamate + NADP+ <=> L-Glutamine + 2-Oxoglutarate + NADPH + H+ (R00114, EC 1.4.1.13). Catalysed by glutamate synthase (NADPH) small chain: Bmur_0820.
* 3-Phospho-D-glycerate <=> 3-Phosphonooxypyruvate. 3-Phospho-D-glycerate + NAD+ <=> 3-Phosphonooxypyruvate + NADH + H+ (R01513, EC 1.1.1.95). Catalysed by D-3-phosphoglycerate dehydrogenase / 2-oxoglutarate reductase: Bmur_2694.
* D-Ribose 5-phosphate <=> 5-Phospho-alpha-D-ribose 1-diphosphate. ATP + D-Ribose 5-phosphate <=> AMP + 5-Phospho-alpha-D-ribose 1-diphosphate (R01049, EC 2.7.6.1). Catalysed by ribose-phosphate pyrophosphokinase: Bmur_0773.
* Glutaconyl-1-CoA <=> Crotonoyl-CoA. Glutaconyl-1-CoA <=> Crotonoyl-CoA + CO2 (R03028, EC 1.3.8.6, 7.2.4.5). Catalysed by carboxybiotin decarboxylase: Bmur_0064, Bmur_1756; glutaconyl-CoA/methylmalonyl-CoA decarboxylase subunit gamma: Bmur_1757; glutaconyl-CoA/methylmalonyl-CoA decarboxylase subunit delta: Bmur_1758.
* L-Serine <=> O-Acetyl-L-serine. L-Serine + Acetyl-CoA <=> O-Acetyl-L-serine + CoA (R00586, EC 2.3.1.30). Catalysed by serine O-acetyltransferase: Bmur_2710.
* Hydrogen sulfide + O-Acetyl-L-serine <=> Acetate + L-Cysteine. O-Acetyl-L-serine + Hydrogen sulfide <=> L-Cysteine + Acetate (R00897, EC 2.5.1.47). Catalysed by cysteine synthase: Bmur_2709.
* L-Serine <=> 5,10-Methylenetetrahydromethanopterin. L-Serine + 5,6,7,8-Tetrahydromethanopterin <=> 5,10-Methylenetetrahydromethanopterin + Glycine + H2O (R09099, EC 2.1.2.1). Catalysed by glycine hydroxymethyltransferase: Bmur_2311.
* 2-Phospho-D-glycerate <=> 3-Phospho-D-glycerate (R01518, EC 5.4.2.11). Catalysed by 2,3-bisphosphoglycerate-dependent phosphoglycerate mutase: Bmur_1403.
* alpha-D-Glucose 6-phosphate <=> beta-D-Fructose 6-phosphate (R02740, EC 5.3.1.9). Catalysed by glucose-6-phosphate isomerase: Bmur_2242.
* L-Aspartate 4-semialdehyde <=> (2S,4S)-4-Hydroxy-2,3,4,5-tetrahydrodipicolinate. L-Aspartate 4-semialdehyde + Pyruvate <=> (2S,4S)-4-Hydroxy-2,3,4,5-tetrahydrodipicolinate + H2O (R10147, EC 4.3.3.7). Catalysed by 4-hydroxy-tetrahydrodipicolinate synthase: Bmur_1762.
* Xanthine <=> Urate. Xanthine + NAD+ + H2O <=> Urate + NADH + H+ (R02103, EC 1.17.1.4). Catalysed by xanthine dehydrogenase FAD-binding subunit: Bmur_2646.
* Ammonia <=> L-Glutamine. ATP + L-Glutamate + Ammonia <=> ADP + Orthophosphate + L-Glutamine (R00253, EC 6.3.1.2). Catalysed by glutamine synthetase: Bmur_0085.
* 3'-Phosphoadenylyl sulfate <=> Adenylyl sulfate. 3'-Phosphoadenylyl sulfate + H2O <=> Adenylyl sulfate + Orthophosphate (R00508, EC 3.1.3.7). Catalysed by bifunctional oligoribonuclease and PAP phosphatase NrnA: Bmur_0318.
* Hydrogen sulfide <=> Sulfur. Hydrogen sulfide + NAD+ <=> Sulfur + NADH + H+ (R10419, EC 1.8.1.18). Catalysed by CoA-dependent NAD(P)H sulfur oxidoreductase: Bmur_1346.
* Hydrogen sulfide <=> Sulfur. Hydrogen sulfide + NADP+ <=> Sulfur + NADPH + H+ (R10438, EC 1.8.1.18). Catalysed by CoA-dependent NAD(P)H sulfur oxidoreductase: Bmur_1346.
* Thiosulfate <=> Sulfite. Thiosulfate + Cyanide ion <=> Sulfite + Thiocyanate (R01931, EC 2.8.1.1). Catalysed by thiosulfate sulfurtransferase: Bmur_2615.
* Carbamoyl phosphate <=> Ammonia + CO2. ATP + Ammonia + HCO3- <=> ADP + Carbamoyl phosphate + H2O (R00150, EC 2.7.2.2). Catalysed by carbamate kinase: Bmur_2650.
* UDP-glucose <=> UDP-glucuronate. UDP-glucose + H2O + 2 NAD+ <=> UDP-glucuronate + 2 NADH + 2 H+ (R00286, EC 1.1.1.22). Catalysed by UDPglucose 6-dehydrogenase: Bmur_0119.
* O-Phospho-L-serine <=> L-Serine. O-Phospho-L-serine + H2O <=> L-Serine + Orthophosphate (R00582, EC 3.1.3.3). Catalysed by phosphoserine phosphatase: Bmur_2695.
* Ethanol <=> Acetaldehyde. Ethanol + NADP+ <=> Acetaldehyde + NADPH + H+ (R00746, EC 1.1.1.2). Catalysed by alcohol dehydrogenase (NADP+): Bmur_1098, Bmur_1541, Bmur_2053.
* Ethanol <=> Acetaldehyde. Ethanol + NAD+ <=> Acetaldehyde + NADH + H+ (R00754, EC 1.1.1.1). Catalysed by alcohol dehydrogenase: Bmur_1381.
* D-Fructose 1-phosphate <=> Glycerone phosphate. D-Fructose 1-phosphate <=> Glycerone phosphate + D-Glyceraldehyde (R02568, EC 4.1.2.13). Catalysed by fructose-bisphosphate aldolase, class II: Bmur_2822.
* alpha-D-Glucose <=> beta-D-Glucose (R01602, EC 5.1.3.3). Catalysed by aldose 1-epimerase: Bmur_0348, Bmur_2051.
* beta-D-Glucose <=> beta-D-Glucose 6-phosphate. ATP + beta-D-Glucose <=> ADP + beta-D-Glucose 6-phosphate (R01600, EC 2.7.1.2). Catalysed by glucokinase: Bmur_2714.
* alpha-D-Glucose <=> alpha-D-Glucose 6-phosphate. ATP + alpha-D-Glucose <=> ADP + alpha-D-Glucose 6-phosphate (R01786, EC 2.7.1.2). Catalysed by glucokinase: Bmur_2714.
* D-Glucose 1-phosphate <=> alpha-D-Glucose 6-phosphate (R00959, EC 5.4.2.2). Catalysed by phosphoglucomutase: Bmur_2071.
* Butanoyl-CoA <=> Crotonoyl-CoA. Butanoyl-CoA + NAD+ <=> Crotonoyl-CoA + NADH + H+ (R01171, EC 1.3.1.44). Catalysed by enoyl-[acyl-carrier protein] reductase / trans-2-enoyl-CoA reductase (NAD+): Bmur_1267.
* Butanoyl-CoA <=> Crotonoyl-CoA. Butanoyl-CoA + FAD <=> FADH2 + Crotonoyl-CoA (R01175, EC 1.3.8.1). Catalysed by butyryl-CoA dehydrogenase: Bmur_1546.
* Benzoyl phosphate <=> Benzoate. Benzoyl phosphate + H2O <=> Benzoate + Orthophosphate (R01421, EC 3.6.1.7). Catalysed by acylphosphatase: Bmur_2009.
* D-Glucuronate <=> D-Fructuronate (R01482, EC 5.3.1.12). Catalysed by glucuronate isomerase: Bmur_2037.
* L-Homoserine <=> O-Phospho-L-homoserine. ATP + L-Homoserine <=> ADP + O-Phospho-L-homoserine (R01771, EC 2.7.1.39). Catalysed by homoserine kinase: Bmur_0593.
* O-Phospho-L-homoserine <=> L-Threonine. O-Phospho-L-homoserine + H2O <=> L-Threonine + Orthophosphate (R01466, EC 4.2.3.1). Catalysed by threonine synthase: Bmur_0592.
* L-Threonine <=> Glycine. L-Threonine <=> Glycine + Acetaldehyde (R00751, EC 4.1.2.48). Catalysed by threonine aldolase: Bmur_0380.
* L-Homoserine <=> L-Aspartate 4-semialdehyde. L-Homoserine + NAD+ <=> L-Aspartate 4-semialdehyde + NADH + H+ (R01773, EC 1.1.1.3). Catalysed by homoserine dehydrogenase: Bmur_0171.
* L-Homoserine <=> L-Aspartate 4-semialdehyde. L-Homoserine + NADP+ <=> L-Aspartate 4-semialdehyde + NADPH + H+ (R01775, EC 1.1.1.3). Catalysed by homoserine dehydrogenase: Bmur_0171.
* L-Homoserine <=> O-Succinyl-L-homoserine. Succinyl-CoA + L-Homoserine <=> CoA + O-Succinyl-L-homoserine (R01777, EC 2.3.1.46). Catalysed by homoserine O-acetyltransferase/O-succinyltransferase: Bmur_2096.
* L-Rhamnulose <=> L-Rhamnulose 1-phosphate. ATP + L-Rhamnulose <=> ADP + L-Rhamnulose 1-phosphate (R03014, EC 2.7.1.5). Catalysed by rhamnulokinase: Bmur_2493.
* (S)-Lactate <=> Pyruvate. (S)-Lactate + NAD+ <=> Pyruvate + NADH + H+ (R00703, EC 1.1.1.27). Catalysed by L-lactate dehydrogenase: Bmur_1505.
* D-Mannonate <=> D-Fructuronate. D-Mannonate + NAD+ <=> D-Fructuronate + NADH + H+ (R02454, EC 1.1.1.57). Catalysed by fructuronate reductase: Bmur_2039.
* LL-2,6-Diaminoheptanedioate <=> meso-2,6-Diaminoheptanedioate (R02735, EC 5.1.1.7). Catalysed by diaminopimelate epimerase: Bmur_2345.
* meso-2,6-Diaminoheptanedioate <=> L-Lysine. meso-2,6-Diaminoheptanedioate <=> L-Lysine + CO2 (R00451, EC 4.1.1.20). Catalysed by diaminopimelate decarboxylase: Bmur_2472.
* L-Fucose <=> L-Fuculose (R03163, EC 5.3.1.25, 5.3.1.3). Catalysed by L-fucose/D-arabinose isomerase: Bmur_2489.
* L-Fuculose 1-phosphate <=> (S)-Lactaldehyde + Glycerone phosphate. L-Fuculose 1-phosphate <=> Glycerone phosphate + (S)-Lactaldehyde (R02262, EC 4.1.2.17). Catalysed by L-fuculose-phosphate aldolase: Bmur_2482, Bmur_2494.
* D-Fructose <=> D-Fructose 1-phosphate. Protein N(pi)-phospho-L-histidine + D-Fructose <=> Protein histidine + D-Fructose 1-phosphate (R03232, EC 2.7.1.202). Catalysed by fructose PTS system EIIBC or EIIC component: Bmur_0588.
* 2-Carboxy-2,5-dihydro-5-oxofuran-2-acetate <=> 2-Oxo-2,3-dihydrofuran-5-acetate. 2-Carboxy-2,5-dihydro-5-oxofuran-2-acetate <=> 2-Oxo-2,3-dihydrofuran-5-acetate + CO2 (R03470, EC 4.1.1.44). Catalysed by 4-carboxymuconolactone decarboxylase: Bmur_2511.
* D-Allose 6-phosphate <=> D-Allulose 6-phosphate (R09030, EC 5.3.1.6). Catalysed by ribose 5-phosphate isomerase B: Bmur_2385.
* 2,3,4,5-Tetrahydrodipicolinate <=> (2S,4S)-4-Hydroxy-2,3,4,5-tetrahydrodipicolinate. 2,3,4,5-Tetrahydrodipicolinate + NAD+ + H2O <=> (2S,4S)-4-Hydroxy-2,3,4,5-tetrahydrodipicolinate + NADH + H+ (R04198, EC 1.17.1.8). Catalysed by 4-hydroxy-tetrahydrodipicolinate reductase: Bmur_1763.
* 2,3,4,5-Tetrahydrodipicolinate <=> (2S,4S)-4-Hydroxy-2,3,4,5-tetrahydrodipicolinate. 2,3,4,5-Tetrahydrodipicolinate + NADP+ + H2O <=> (2S,4S)-4-Hydroxy-2,3,4,5-tetrahydrodipicolinate + NADPH + H+ (R04199, EC 1.17.1.8). Catalysed by 4-hydroxy-tetrahydrodipicolinate reductase: Bmur_1763.
* N-Succinyl-LL-2,6-diaminoheptanedioate <=> N-Succinyl-2-L-amino-6-oxoheptanedioate. N-Succinyl-LL-2,6-diaminoheptanedioate + 2-Oxoglutarate <=> N-Succinyl-2-L-amino-6-oxoheptanedioate + L-Glutamate (R04475, EC 2.6.1.17). Catalysed by acetylornithine/N-succinyldiaminopimelate aminotransferase: Bmur_0540.
* Chloroacetaldehyde <=> Chloroacetic acid. Chloroacetaldehyde + NAD+ + H2O <=> Chloroacetic acid + NADH + H+ (R05286, EC 1.2.1.3). Catalysed by aldehyde dehydrogenase (NAD+): Bmur_2688.
* trans-3-Chloro-2-propene-1-ol <=> trans-3-Chloroallyl aldehyde. trans-3-Chloro-2-propene-1-ol + NAD+ <=> trans-3-Chloroallyl aldehyde + NADH + H+ (R05233, EC 1.1.1.1). Catalysed by alcohol dehydrogenase: Bmur_1381.
* trans-3-Chloroallyl aldehyde <=> trans-3-Chloroacrylic acid. trans-3-Chloroallyl aldehyde + H2O <=> trans-3-Chloroacrylic acid + 2 H+ (R05237, EC 1.2.1.3). Catalysed by aldehyde dehydrogenase (NAD+): Bmur_2688.
* cis-3-Chloro-2-propene-1-ol <=> cis-3-Chloroallyl aldehyde. cis-3-Chloro-2-propene-1-ol + NAD+ <=> cis-3-Chloroallyl aldehyde + NADH + H+ (R05234, EC 1.1.1.1). Catalysed by alcohol dehydrogenase: Bmur_1381.
* cis-3-Chloroallyl aldehyde <=> cis-3-Chloroacrylic acid. cis-3-Chloroallyl aldehyde + H2O <=> cis-3-Chloroacrylic acid + 2 H+ (R05238, EC 1.2.1.3). Catalysed by aldehyde dehydrogenase (NAD+): Bmur_2688.
* Lactoyl-CoA <=> (S)-Lactate. Lactoyl-CoA + Acetate <=> (S)-Lactate + Acetyl-CoA (R05508, EC 2.8.3.1). Catalysed by propionate CoA-transferase: Bmur_1547.
* D-Mannonate <=> 2-Dehydro-3-deoxy-D-gluconate. D-Mannonate <=> 2-Dehydro-3-deoxy-D-gluconate + H2O (R05606, EC 4.2.1.8). Catalysed by mannonate dehydratase: Bmur_2038.
* 1-Hydroxymethylnaphthalene <=> 1-Naphthaldehyde. 1-Hydroxymethylnaphthalene + NAD+ <=> 1-Naphthaldehyde + NADH + H+ (R06917, EC 1.1.1.1). Catalysed by alcohol dehydrogenase: Bmur_1381.
* (2-Naphthyl)methanol <=> 2-Naphthaldehyde. (2-Naphthyl)methanol + NAD+ <=> 2-Naphthaldehyde + NADH + H+ (R06927, EC 1.1.1.1). Catalysed by alcohol dehydrogenase: Bmur_1381.
* 2,4-Diamino-6-nitrotoluene <=> 2,4-Diamino-6-hydroxylaminotoluene (R08034, EC 1.2.7.1). Catalysed by pyruvate ferredoxin oxidoreductase alpha subunit: Bmur_1768; pyruvate ferredoxin oxidoreductase gamma subunit: Bmur_1769.

## Other genes on the map
* Bmur_2488: RbsD or FucU transport [K02431; EC 5.1.3.29]
* Bmur_1659: Cupin 2 conserved barrel domain protein [K26933; EC 4.2.99.25]

This pathway is Microbial metabolism in diverse environments - Brachyspira murdochii.
KEGG pathway brm01120
Class: Pathway map

## Modules complete in this genome
* Pentose phosphate pathway, non-oxidative phase, fructose-6P => ribose-5P (M00007)
* Phosphate acetyltransferase-acetate kinase pathway, acetyl-CoA => acetate (M00579)
* Sulfur reduction, sulfur => sulfide (M00986)
